KBase model GCF_000590475.1: One carbon pool by folate
Organism: Stutzerimonas stutzeri
8 reactions and 6 genes.
The model file names no subsystems; reactions are grouped by the subsystem or pathway that their identifiers have in BiGG, VMH, KEGG or MetaCyc, so a group may be only a fragment of its pathway.

reaction | equation | compartment | EC | gene rule | PMID
5-methyltetrahydrofolate:NADP+ oxidoreductase | NADP + 5-Methyltetrahydrofolate ⇌ NADPH + H+ + 5-10-Methylenetetrahydrofolate | cytosol | 1.5.1.20 | CH92_RS19235 | -
5,10-methylenetetrahydrofolate:NADP+ oxidoreductase | NADP + 5-10-Methylenetetrahydrofolate ⇌ NADPH + 5-10-Methenyltetrahydrofolate | cytosol | 1.5.1.5 | CH92_RS11540 | -
5,10-Methenyltetrahydrofolate 5-hydrolase(decyclizing) | H2O + 5-10-Methenyltetrahydrofolate ⇌ H+ + 10-Formyltetrahydrofolate | cytosol | 3.5.4.9 | CH92_RS11540 | -
5-Formiminotetrahydrofolate ammonia-lyase (cyclizing) | NH3 + 5-10-Methenyltetrahydrofolate → 2 H+ + 5-Formiminotetrahydrofolate | cytosol | 4.3.1.4 | CH92_RS02120 | -
5-methyltetrahydrofolate:NAD+ oxidoreductase | NAD + 5-Methyltetrahydrofolate ⇌ NADH + H+ + 5-10-Methylenetetrahydrofolate | cytosol | 1.5.1.20 | CH92_RS19235 | -
5-Formyltetrahydrofolate cyclo-ligase (ADP-forming) | ATP + 5-Formyltetrahydrofolate → ADP + Phosphate + 5-10-Methenyltetrahydrofolate | cytosol | 6.3.3.2 | CH92_RS19900 | -
5,6,7,8-Tetrahydrofolate:NADP+ oxidoreductase | NADP + Tetrahydrofolate ⇌ NADPH + H+ + Dihydrofolate | cytosol | 1.5.1.3 | CH92_RS04905 or CH92_RS19600 | -
Dihydrofolate:NADP+ oxidoreductase | NADP + Dihydrofolate ⇌ NADPH + H+ + Folate | cytosol | 1.5.1.3 | CH92_RS04905 or CH92_RS19600 | -